AGORA2 Acinetobacter baumannii AB4A3: Alanine and aspartate metabolism
Organism: Acinetobacter baumannii AB4A3
10 reactions and 18 genes.

1. Alanine Racemase, EC 5.1.1.1
   L-alanine <=> D-alanine  (cytosol)
   Genes: 1222032.3.810.peg or 1222032.3.1192.peg

2. D-alanine--D-alanine ligase (EC 6.3.2.4)
   2 D-alanine + ATP => ADP + D-Alanyl-D-alanine + H+ + phosphate  (cytosol)

3. D-Amino acid dehydrogenase, EC 1.4.99.1
   D-alanine + FAD + H2O => FADH2 + Ammonium + Pyruvate  (cytosol)
   Genes: B821_RS0106045 or B821_RS0114795

4. ala-L[c]:3-oxopropanoate aminotransferase, EC 2.6.1.18
   2-methyl-3-oxopropanoate + L-alanine <=> (S)-3-aminoisobutyric acid + Pyruvate  (cytosol)
   Genes: B821_RS0118210

5. Argininosuccinate Lyase, EC 4.3.2.1
   N(omega)-(L-Arginino)succinate <=> L-arginine + Fumarate  (cytosol)
   Genes: 1222032.3.1606_26.peg or 1222032.3.69_25.peg

6. Argininosuccinate Synthase, EC 6.3.4.5
   L-aspartate + ATP + L-citrulline => AMP + N(omega)-(L-Arginino)succinate + H+ + Diphosphate  (cytosol)
   Genes: 1222032.3.2553_23.peg

7. Asparagine Synthase (Glutamine-Hydrolysing), EC 6.3.5.4
   L-aspartate + ATP + L-glutamine + H2O => AMP + L-asparagine + L-glutamate + H+ + Diphosphate  (cytosol)

8. L-Asparagine Amidohydrolase / Cyanoamino Acid Metabolism / Nitrogen Metabolism Ec:3.5.1.1 Ec:3.5.1.38
   L-asparagine + H2O => L-aspartate + Ammonium  (cytosol)
   Genes: 1222032.3.1368_15.peg or 1222032.3.2120_16.peg

9. L-aspartase, EC 4.3.1.1
   L-aspartate => Fumarate + Ammonium  (cytosol)
   Genes: B821_RS0111810

10. Aspartate Transaminase, EC 2.6.1.1
   2-Oxoglutarate + L-aspartate <=> L-glutamate + Oxaloacetate  (cytosol)
   Genes: 1222032.3.1266.peg or 1222032.3.1400.peg or 1222032.3.1416.peg or 1222032.3.1854.peg or 1222032.3.2918.peg or 1222032.3.3783.peg or 1222032.3.451.peg

Genes: 1222032.3.810.peg, 1222032.3.1192.peg, 1222032.3.1606_26.peg, 1222032.3.69_25.peg, 1222032.3.2553_23.peg, B821_RS0111810, 1222032.3.1266.peg, 1222032.3.1400.peg, 1222032.3.1416.peg, 1222032.3.1854.peg, 1222032.3.2918.peg, 1222032.3.3783.peg, 1222032.3.451.peg, B821_RS0106045, B821_RS0114795, B821_RS0118210, 1222032.3.1368_15.peg, 1222032.3.2120_16.peg